EMBL GEMs Bacillus indicus DSM 16189: Phosphate and sulfur
Organism: Bacillus indicus DSM 16189
8 reactions and 3 genes.
The model file names no subsystems; reactions are grouped by the subsystem or pathway that their identifiers have in BiGG, VMH, KEGG or MetaCyc, so a group may be only a fragment of its pathway.

1. FMN dependent monooxygenase  ethanesulfonate (FDMO1)
   O2 + Ethanesulfonate + Flavin mononucleotide reduced -> Acetaldehyde + FMN + H+ + H2O + Sulfite  (cytosol)
   Genes: WP_051826961.1

2. Sulfite reductase  NADPH2 (SULR_1), EC 1.8.1.2
   4 H+ + 3 NADPH + Sulfite -> 3 H2O + Hydrogen sulfide + 3 NADP+  (cytosol)
   Genes: WP_029280672.1 or WP_029565908.1

3. FmnRD dependent monooxygenase  methanesulfonate (FDMO_1)
   Methanesulfonate + O2 + Flavin mononucleotide reduced -> Formaldehyde + FMN + H+ + H2O + Sulfite  (cytosol)
   Genes: WP_051826961.1

4. FMN dependent monooxygenase  butanesulfonate (FDMO2_1)
   O2 + Butanesulfonate + Flavin mononucleotide reduced -> Butanal + FMN + H+ + H2O + Sulfite  (cytosol)
   Genes: WP_051826961.1

5. FMN dependent monooxygenase  hexanesulfonate (FDMO3_1)
   O2 + Flavin mononucleotide reduced + Hexanesulfonate -> FMN + H+ + H2O + Sulfite + Hexanal  (cytosol)
   Genes: WP_051826961.1

6. FMN dependent monooxygenase  taurine (FDMO4_1)
   O2 + Taurine + Flavin mononucleotide reduced -> FMN + H+ + H2O + Sulfite + Aminoacetaldehyde  (cytosol)
   Genes: WP_051826961.1

7. FMN dependent monooxygenase  sulfoacetate (FDMO5_1)
   O2 + Flavin mononucleotide reduced + Sulfoacetate -> FMN + Glyoxylate + H+ + H2O + Sulfite  (cytosol)
   Genes: WP_051826961.1

8. FMN dependent monooxygenase  isethionate (FDMO6_1)
   O2 + Flavin mononucleotide reduced + Isethionate -> FMN + Glycolaldehyde + H+ + H2O + Sulfite  (cytosol)
   Genes: WP_051826961.1

Genes: WP_051826961.1, WP_029280672.1, WP_029565908.1